S-adenosyl-L-methionine salvage I in an organism or community that the file does not name
Subsystem of Andres (Talon-Jost/SynCom), a genome-scale metabolic model of an organism or community that the file does not name. It holds 4 reactions and 3 genes.

reaction | equation | compartment | EC | gene rule | PMID
5-Methyltetrahydropteroyltri-L-glutamate:L-homocysteine S-methyltransferase | Homocysteine + 5-Methyltetrahydropteroyltri-L-glutamate → L-Methionine + Tetrahydropteroyltri-L-glutamate | cytosol | 2.1.1.14 | gnl_DSMZ_unitig_0_quiver_consensus_2408137_2410416 | -
ATP:L-methionine S-adenosyltransferase | H2O + ATP + L-Methionine → PPi + Phosphate + H+ + S-Adenosyl-L-methionine | cytosol | 2.5.1.6, 2.4.2.13 | gnl_DSMZ_unitig_0_quiver_consensus_6555667_6556854 | -
5-methyltetrahydropteroyltri-L-glutamate:L-selenohomocysteine Se-methyltransferase | 5-Methyltetrahydropteroyltri-L-glutamate + Selenohomocysteine ⇌ Tetrahydropteroyltri-L-glutamate + Selenomethionine | cytosol | 2.1.1.14 | gnl_DSMZ_unitig_0_quiver_consensus_2408137_2410416 or gnl_DSMZ_unitig_0_quiver_consensus_4209355_4212930 | -
ATP:L-selenomethione S-adenosyltransferase | H2O + ATP + Selenomethionine → PPi + Phosphate + H+ + Se-Adenosylselenomethionine | cytosol | 2.5.1.6, 2.4.2.13 | gnl_DSMZ_unitig_0_quiver_consensus_6555667_6556854 | -